KBase model GCF_000317695.1: Reactions with no subsystem (part 1 of 2)
Organism: Anabaena cylindrica PCC 7122
203 reactions and 232 genes.

- ATP + CoA + fa6 -> PPi + AMP + fa6coa in the cytosol. FACOAL160(ISO) (EC 6.2.1.3), encoded by ANACY_RS26850 and ANACY_RS22320 and ANACY_RS26845 and ANACY_RS18380 and ANACY_RS06410 and ANACY_RS15000 and ANACY_RS03260 and ANACY_RS18375 and ANACY_RS26880 and ANACY_RS26895.
- fa6coa + 1-isohexadecanoyl-sn-glycerol 3-phosphate -> CoA + H+ + 1,2-diisohexadecanoyl-sn-glycerol 3-phosphate in the cytosol. isohexadecanoyl-1-acylglycerol-3-phosphate O-acyltransferase (EC 2.3.1.51), encoded by ANACY_RS25565.
- CTP + 1,2-diisohexadecanoyl-sn-glycerol 3-phosphate <-> PPi + H+ + CDP-1,2-diisohexadecanoylglycerol in the cytosol. isohexadecanoyl-phosphatidate cytidylyltransferase (EC 2.7.7.41), encoded by ANACY_RS13160.
- Glycerol-3-phosphate + CDP-1,2-diisohexadecanoylglycerol <-> CMP + Diisohexadecanoylphosphatidylglycerophosphate in the cytosol. isohexadecanoyl-CDPdiacylglycerol:sn-glycerol-3-phosphate 3-phosphatidyltransferase (EC 2.7.8.5), encoded by ANACY_RS07950.
- ATP + 1,2-Diisohexadecanoyl-sn-glycerol <-> ADP + 1,2-diisohexadecanoyl-sn-glycerol 3-phosphate in the cytosol. isohexadecanoyl-Diacylglycerol kinase (EC 2.7.1.107), encoded by ANACY_RS23065.
- Glycerol-3-phosphate + fa6coa -> CoA + 1-isohexadecanoyl-sn-glycerol 3-phosphate in the cytosol. isohexadecanoyl-glycerol-3-phosphate O-acyltransferase (EC 2.3.1.15), encoded by ANACY_RS24315 and ANACY_RS25530.
- CoA + 2 H+ + 14-methyl-pentadecanoyl-ACP <-> fa6coa + ACP in the cytosol. 14-methyl-pentadecanoyl-ACP:[acyl-carrier-protein] transferase (EC 2.3.1.0), encoded by ANACY_RS15150 and ANACY_RS06430 and ANACY_RS25545 and ANACY_RS26860.
- CoA + Myristoyl-ACP <-> Myristoyl-CoA + ACP in the cytosol. [Acyl-carrier-protein] acetyltransferase, encoded by ANACY_RS15150 and ANACY_RS06430 and ANACY_RS25545 and ANACY_RS26860.
- Glycerol-3-phosphate + Myristoyl-CoA -> CoA + 1-tetradecanoyl-sn-glycerol 3-phosphate in the cytosol. myristoyl-glycerol-3-phosphate O-acyltransferase (EC 2.3.1.15), encoded by ANACY_RS24315 and ANACY_RS25530.
- H+ + Myristoyl-CoA + 1-tetradecanoyl-sn-glycerol 3-phosphate -> CoA + 1,2-ditetradecanoyl-sn-glycerol 3-phosphate in the cytosol. myristoyl-1-acylglycerol-3-phosphate O-acyltransferase (EC 2.3.1.51), encoded by ANACY_RS25565.
- CoA + H+ + Octodecanoyl-ACP <-> strcoa + ACP in the cytosol. stearyl-ACP:[acyl-carrier-protein] transferase (EC 2.3.1.3), encoded by ANACY_RS15150 and ANACY_RS06430 and ANACY_RS25545 and ANACY_RS26860.
- H+ + strcoa + 1-octadecanoyl-sn-glycerol 3-phosphate -> CoA + 1,2-dioctadecanoyl-sn-glycerol 3-phosphate in the cytosol. stearoyl-1-acylglycerol-3-phosphate O-acyltransferase (EC 2.3.1.51), encoded by ANACY_RS25565.
- CoA + 2 H+ + 13-methyl-tetra-decanoyl-ACP <-> fa3coa + ACP in the cytosol. 13-methyl-tetra-decanoyl-ACP:[acyl-carrier-protein] transferase (EC 2.3.1.0), encoded by ANACY_RS15150 and ANACY_RS06430 and ANACY_RS25545 and ANACY_RS26860.
- Glycerol-3-phosphate + fa3coa -> CoA + 1-isopentadecanoyl-sn-glycerol 3-phosphate in the cytosol. isopentadecanoyl-glycerol-3-phosphate O-acyltransferase (EC 2.3.1.15), encoded by ANACY_RS24315 and ANACY_RS25530.
- fa3coa + 1-isopentadecanoyl-sn-glycerol 3-phosphate -> CoA + H+ + 1,2-diisopentadecanoyl-sn-glycerol 3-phosphate in the cytosol. isopentadecanoyl-1-acylglycerol-3-phosphate O-acyltransferase (EC 2.3.1.51), encoded by ANACY_RS25565.
- ATP + 1,2-Diisopentadecanoyl-sn-glycerol <-> ADP + 1,2-diisopentadecanoyl-sn-glycerol 3-phosphate in the cytosol. isopentadecanoyl-Diacylglycerol kinase (EC 2.7.1.107), encoded by ANACY_RS23065.
- CTP + 1,2-diisopentadecanoyl-sn-glycerol 3-phosphate <-> PPi + H+ + CDP-1,2-diisopentadecanoylglycerol in the cytosol. isopentadecanoyl-phosphatidate cytidylyltransferase (EC 2.7.7.41), encoded by ANACY_RS13160.
- Glycerol-3-phosphate + CDP-1,2-diisopentadecanoylglycerol <-> CMP + Diisopentadecanoylphosphatidylglycerophosphate in the cytosol. isopentadecanoyl-CDPdiacylglycerol:sn-glycerol-3-phosphate 3-phosphatidyltransferase (EC 2.7.8.5), encoded by ANACY_RS07950.
- 2-Methylbutyryl-CoA + ACP <-> CoA + H+ + 2-methylbutyryl-ACP in the cytosol. 2-methylbutanoyl-CoA:[acyl-carrier-protein] transferase (EC 2.3.1.0), encoded by ANACY_RS15150 and ANACY_RS06430 and ANACY_RS25545 and ANACY_RS26860.
- Malonyl-acyl-carrierprotein- + 2-methylbutyryl-ACP -> CO2 + ACP + 4-methyl-3-oxo-hexanoyl-ACP in the cytosol. 4-methyl-3-oxo-hexanoyl-ACP:malonyl-[acyl-carrier-protein] C-acyltransferase (decarboxylating) (EC 2.3.1.0), encoded by ANACY_RS26890 and ANACY_RS06445 and ANACY_RS20620 and ANACY_RS12790 and ANACY_RS06360 and ANACY_RS25535.
- Isobutyryl-CoA + ACP <-> CoA + H+ + isobutyryl-ACP in the cytosol. 2-methylpropionyl-CoA:[acyl-carrier-protein] transferase (EC 2.3.1.0), encoded by ANACY_RS15150 and ANACY_RS06430 and ANACY_RS25545 and ANACY_RS26860.
- Malonyl-acyl-carrierprotein- + isobutyryl-ACP -> CO2 + ACP + 4-methyl-3-oxo-pentanoyl-ACP in the cytosol. 2-methylpropionyl-ACP:malonyl-[acyl-carrier-protein] C-acyltransferase (decarboxylating) (EC 2.3.1.0), encoded by ANACY_RS26890 and ANACY_RS06445 and ANACY_RS12790 and ANACY_RS20620 and ANACY_RS06360 and ANACY_RS25535.
- CoA + 2 H+ + 14-methyl-hexa-decanoyl-ACP <-> fa12coa + ACP in the cytosol. 14-methyl-hexa-decanoyl-ACP:[acyl-carrier-protein] transferase (EC 2.3.1.0), encoded by ANACY_RS15150 and ANACY_RS06430 and ANACY_RS25545 and ANACY_RS26860.
- fa12coa + 1-anteisoheptadecanoyl-sn-glycerol 3-phosphate -> CoA + H+ + 1,2-dianteisoheptadecanoyl-sn-glycerol 3-phosphate in the cytosol. anteisoheptadecanoyl-1-acylglycerol-3-phosphate O-acyltransferase (EC 2.3.1.51), encoded by ANACY_RS25565.
- ATP + 1,2-Dianteisoheptadecanoyl-sn-glycerol <-> ADP + 1,2-dianteisoheptadecanoyl-sn-glycerol 3-phosphate in the cytosol. anteisoheptadecanoyl-Diacylglycerol kinase (EC 2.7.1.107), encoded by ANACY_RS23065.
- CTP + 1,2-dianteisoheptadecanoyl-sn-glycerol 3-phosphate <-> PPi + H+ + CDP-1,2-dianteisoheptadecanoylglycerol in the cytosol. anteisoheptadecanoyl-phosphatidate cytidylyltransferase (EC 2.7.7.41), encoded by ANACY_RS13160.
- Glycerol-3-phosphate + CDP-1,2-dianteisoheptadecanoylglycerol <-> CMP + Dianteisoheptadecanoylphosphatidylglycerophosphate in the cytosol. anteisoheptadecanoyl-CDPdiacylglycerol:sn-glycerol-3-phosphate 3-phosphatidyltransferase (EC 2.7.8.5), encoded by ANACY_RS07950.
- H2O + Dianteisoheptadecanoylphosphatidylglycerophosphate -> Phosphate + H+ + Dianteisoheptadecanoylphosphatidylglycerol in the cytosol. anteisoheptadecanoyl-Phosphatidylglycerophosphate phosphohydrolase (EC 3.1.3.27), no gene assigned.
- 2 Dianteisoheptadecanoylphosphatidylglycerol -> Glycerol + Anteisoheptadecanoylcardiolipin (B. subtilis) in the cytosol. anteisoheptadecanoyl-cardiolipin synthase, no gene assigned.
- 35.5403 H2O + 40.1102 ATP + 0.00309647 NAD + 0.00309647 NADP + 0.00309647 CoA + 0.00309647 FAD + 0.00309647 Pyridoxal phosphate + 0.00309647 S-Adenosyl-L-methionine + 0.219088 L-Glutamate + 0.00309647 Heme + 0.00309647 Mn2+ + 0.50987 Glycine + 0.00309647 Zn2+ + 0.427934 L-Alanine + 0.135407 GTP + 0.285438 L-Lysine + 0.200831 L-Aspartate + 0.00309647 GSH + 0.00309647 Sulfate + 0.246697 L-Arginine + 0.0841036 CTP + 0.219088 L-Glutamine + 0.179456 L-Serine + 0.00309647 TPP + 0.00309647 Cu2+ + 0.127801 L-Methionine + 0.0908319 UTP + 0.00309647 Ca2+ + 0.0472019 L-Tryptophan + 0.154519 L-Phenylalanine + 0.120677 L-Tyrosine + 0.0761465 L-Cysteine + 0.00309647 Tetrahydrofolate + 0.00309647 Cl- + 0.375389 L-Leucine + 0.0196116 dATP + 0.00309647 Putrescine + 0.0792636 L-Histidine + 0.184355 L-Proline + 0.200831 L-Asparagine + 0.00309647 Co2+ + 0.352233 L-Valine + 0.211073 L-Threonine + 0.00309647 Calomide + 0.00309647 10-Formyltetrahydrofolate + 0.00309647 K+ + 0.00309647 Riboflavin + 0.0124335 dGTP + 0.00309647 Mg + 0.00309647 Spermidine + 0.241799 L-Isoleucine + 0.00309647 5-Methyltetrahydrofolate + 0.0124335 dCTP + 0.0196116 TTP + 0.00309647 Siroheme + 0.0250106 Bactoprenyl diphosphate + 0.00309647 Fe2+ + 0.00309647 fe3 + 0.00309647 ACP + 0.00309647 2-Demethylmenaquinone 8 + 0.0250106 core oligosaccharide lipid A + 0.00309647 Menaquinone 8 + 0.010648 phosphatidylethanolamine dioctadecanoyl + 0.010648 Phosphatidylglycerol dioctadecanoyl + 0.00309647 Ubiquinone-8 + 0.0250106 Peptidoglycan polymer (n subunits) + 0.010648 Diisoheptadecanoylphosphatidylethanolamine + 0.010648 Dianteisoheptadecanoylphosphatidylethanolamine + 0.010648 Diisoheptadecanoylphosphatidylglycerol + 0.010648 Dianteisoheptadecanoylphosphatidylglycerol + 0.010648 Stearoylcardiolipin (B. subtilis) + 0.010648 Isoheptadecanoylcardiolipin (B. subtilis) + 0.010648 Anteisoheptadecanoylcardiolipin (B. subtilis) + Protein biosynthesis + DNA replication + RNA transcription -> 40 ADP + 39.9969 Phosphate + 0.484608 PPi + 40 H+ + 0.00309647 Dimethylbenzimidazole + 0.00309647 Cobinamide + Biomass + 0.00309647 apo-ACP + 0.0250106 Peptidoglycan polymer (n-1 subunits) in the cytosol. GramNegativeBiomass auto biomass, no gene assigned.
- Prenol-45n teichoic acid-glucose substituted + Peptidoglycan polymer (n-1 subunits) <-> H+ + Undecaprenylphosphate + glycerol teichoic acid (n=45), linked, glucose substituted in the cytosol. Teichoic acid (glucose substituted) export (EC 3.6.3.40), encoded by ANACY_RS24190 and ANACY_RS24225.
- Prenol-45n teichoic acid + Peptidoglycan polymer (n-1 subunits) <-> H+ + Undecaprenylphosphate + glycerol teichoic acid (n=45), linked, unsubstituted in the cytosol. Teichoic acid (unsubstituted) export (EC 3.6.3.40), encoded by ANACY_RS24190 and ANACY_RS24225.
- Prenol-45n teichoic acid-alanine substituted + Peptidoglycan polymer (n-1 subunits) <-> H+ + Undecaprenylphosphate + glycerol teichoic acid (n=45), linked, D-ala substituted in the cytosol. Teichoic acid (D-alanine substituted) export (EC 3.6.3.40), encoded by ANACY_RS24190 and ANACY_RS24225.
- Undecaprenyl-diphospho-N-acetylmuramoyl--N-acetylglucosamine-L-ala-D-glu-meso-2-6-diaminopimeloyl-D-ala-D-ala + Peptidoglycan polymer (n-1 subunits) <-> Bactoprenyl diphosphate + Peptidoglycan polymer (n subunits) in the cytosol. Peptidoglycan subunit synthesis, encoded by ANACY_RS11560 and ANACY_RS27015 and ANACY_RS21660 and ANACY_RS15015 and ANACY_RS01585.
- L-Serine + CDP-1,2-dianteisoheptadecanoylglycerol -> CMP + 2 H+ + Dianteisoheptadecanoylphosphatidylserine in the cytosol. anteisoheptadecanoyl-CDPdiacylglycerol-serine O-phosphatidyltransferase (EC 2.7.8.8), no gene assigned.
- 2 H+ + Dianteisoheptadecanoylphosphatidylserine -> CO2 + Dianteisoheptadecanoylphosphatidylethanolamine in the cytosol. anteisoheptadecanoyl-phosphatidylserine decarboxylase (EC 4.1.1.65), no gene assigned.
- Glycerol-3-phosphate + fa12coa -> CoA + 1-anteisoheptadecanoyl-sn-glycerol 3-phosphate in the cytosol. anteisoheptadecanoyl-glycerol-3-phosphate O-acyltransferase (EC 2.3.1.15), encoded by ANACY_RS24315 and ANACY_RS25530.
- CoA + 2 H+ + 12-methyl-tetra-decanoyl-ACP <-> fa4coa + ACP in the cytosol. 12-methyl-tetra-decanoyl-ACP:[acyl-carrier-protein] transferase (EC 2.3.1.0), encoded by ANACY_RS15150 and ANACY_RS06430 and ANACY_RS25545 and ANACY_RS26860.
- Glycerol-3-phosphate + fa4coa -> CoA + 1-anteisopentadecanoyl-sn-glycerol 3-phosphate in the cytosol. anteisopentadecanoyl-glycerol-3-phosphate O-acyltransferase (EC 2.3.1.15), encoded by ANACY_RS24315 and ANACY_RS25530.
- fa4coa + 1-anteisopentadecanoyl-sn-glycerol 3-phosphate -> CoA + H+ + 1,2-dianteisopentadecanoyl-sn-glycerol 3-phosphate in the cytosol. anteisopentadecanoyl-1-acylglycerol-3-phosphate O-acyltransferase (EC 2.3.1.51), encoded by ANACY_RS25565.
- CTP + 1,2-dianteisopentadecanoyl-sn-glycerol 3-phosphate <-> PPi + H+ + CDP-1,2-dianteisopentadecanoylglycerol in the cytosol. anteisopentadecanoyl-phosphatidate cytidylyltransferase (EC 2.7.7.41), encoded by ANACY_RS13160.
- Glycerol-3-phosphate + CDP-1,2-dianteisopentadecanoylglycerol <-> CMP + Dianteisopentadecanoylphosphatidylglycerophosphate in the cytosol. anteisopentadecanoyl-CDPdiacylglycerol:sn-glycerol-3-phosphate 3-phosphatidyltransferase (EC 2.7.8.5), encoded by ANACY_RS07950.
- ATP + 1,2-Dianteisopentadecanoyl-sn-glycerol <-> ADP + 1,2-dianteisopentadecanoyl-sn-glycerol 3-phosphate in the cytosol. anteisopentadecanoyl-Diacylglycerol kinase (EC 2.7.1.107), encoded by ANACY_RS23065.
- CoA + 2 H+ + 12-methyl-tridecanoyl-ACP <-> fa1coa + ACP in the cytosol. 12-methyl-tridecanoyl-ACP:[acyl-carrier-protein] transferase (EC 2.3.1.0), encoded by ANACY_RS15150 and ANACY_RS06430 and ANACY_RS25545 and ANACY_RS26860.
- fa1coa + 1-isotetradecanoyl-sn-glycerol 3-phosphate -> CoA + H+ + 1,2-diisotetradecanoyl-sn-glycerol 3-phosphate in the cytosol. isotetradecanoyl-1-acylglycerol-3-phosphate O-acyltransferase (EC 2.3.1.51), encoded by ANACY_RS25565.
- CTP + 1,2-diisotetradecanoyl-sn-glycerol 3-phosphate <-> PPi + H+ + CDP-1,2-diisotetradecanoylglycerol in the cytosol. isotetradecanoyl-phosphatidate cytidylyltransferase (EC 2.7.7.41), encoded by ANACY_RS13160.
- Glycerol-3-phosphate + CDP-1,2-diisotetradecanoylglycerol <-> CMP + Diisotetradecanoylphosphatidylglycerophosphate in the cytosol. isotetradecanoyl-CDPdiacylglycerol:sn-glycerol-3-phosphate 3-phosphatidyltransferase (EC 2.7.8.5), encoded by ANACY_RS07950.
- ATP + 1,2-Diisotetradecanoyl-sn-glycerol <-> ADP + 1,2-diisotetradecanoyl-sn-glycerol 3-phosphate in the cytosol. isotetradecanoyl-Diacylglycerol kinase (EC 2.7.1.107), encoded by ANACY_RS23065.
- Glycerol-3-phosphate + fa1coa -> CoA + 1-isotetradecanoyl-sn-glycerol 3-phosphate in the cytosol. isotetradecanoyl-glycerol-3-phosphate O-acyltransferase (EC 2.3.1.15), encoded by ANACY_RS24315 and ANACY_RS25530.
- CoA + 2 H+ + 15-methyl-hexa-decanoyl-ACP <-> fa11coa + ACP in the cytosol. 15-methyl-hexa-decanoyl-ACP:[acyl-carrier-protein] transferase (EC 2.3.1.0), encoded by ANACY_RS15150 and ANACY_RS06430 and ANACY_RS25545 and ANACY_RS26860.
- Glycerol-3-phosphate + fa11coa -> CoA + 1-isoheptadecanoyl-sn-glycerol 3-phosphate in the cytosol. isoheptadecanoyl-glycerol-3-phosphate O-acyltransferase (EC 2.3.1.15), encoded by ANACY_RS24315 and ANACY_RS25530.
- fa11coa + 1-isoheptadecanoyl-sn-glycerol 3-phosphate -> CoA + H+ + 1,2-diisoheptadecanoyl-sn-glycerol 3-phosphate in the cytosol. isoheptadecanoyl-1-acylglycerol-3-phosphate O-acyltransferase (EC 2.3.1.51), encoded by ANACY_RS25565.
- ATP + 1,2-Diisoheptadecanoyl-sn-glycerol <-> ADP + 1,2-diisoheptadecanoyl-sn-glycerol 3-phosphate in the cytosol. isoheptadecanoyl-Diacylglycerol kinase (EC 2.7.1.107), encoded by ANACY_RS23065.
- CTP + 1,2-diisoheptadecanoyl-sn-glycerol 3-phosphate <-> PPi + H+ + CDP-1,2-diisoheptadecanoylglycerol in the cytosol. isoheptadecanoyl-phosphatidate cytidylyltransferase (EC 2.7.7.41), encoded by ANACY_RS13160.
- Glycerol-3-phosphate + CDP-1,2-diisoheptadecanoylglycerol <-> CMP + Diisoheptadecanoylphosphatidylglycerophosphate in the cytosol. isoheptadecanoyl-CDPdiacylglycerol:sn-glycerol-3-phosphate 3-phosphatidyltransferase (EC 2.7.8.5), encoded by ANACY_RS07950.
- H2O + Diisoheptadecanoylphosphatidylglycerophosphate -> Phosphate + H+ + Diisoheptadecanoylphosphatidylglycerol in the cytosol. isoheptadecanoyl-Phosphatidylglycerophosphate phosphohydrolase (EC 3.1.3.27), no gene assigned.
- 2 Diisoheptadecanoylphosphatidylglycerol -> Glycerol + Isoheptadecanoylcardiolipin (B. subtilis) in the cytosol. isoheptadecanoyl-cardiolipin synthase, no gene assigned.
- L-Serine + CDP-1,2-diisoheptadecanoylglycerol -> CMP + 2 H+ + Diisoheptadecanoylphosphatidylserine in the cytosol. isoheptadecanoyl-CDPdiacylglycerol-serine O-phosphatidyltransferase (EC 2.7.8.8), no gene assigned.
- 2 H+ + Diisoheptadecanoylphosphatidylserine -> CO2 + Diisoheptadecanoylphosphatidylethanolamine in the cytosol. isoheptadecanoyl-phosphatidylserine decarboxylase (EC 4.1.1.65), no gene assigned.
- Isovaleryl-CoA + ACP <-> CoA + H+ + isovaleryl-ACP in the cytosol. 3-methylbutanoyl-CoA:[acyl-carrier-protein] transferase (EC 2.3.1.0), encoded by ANACY_RS15150 and ANACY_RS06430 and ANACY_RS25545 and ANACY_RS26860.
- Malonyl-acyl-carrierprotein- + isovaleryl-ACP -> CO2 + ACP + 5-methyl-3-oxo-hexanoyl-ACP in the cytosol. 3-methylbutanoyl-ACP:malonyl-[acyl-carrier-protein] C-acyltransferase (decarboxylating) (EC 2.3.1.0), encoded by ANACY_RS26890 and ANACY_RS06445 and ANACY_RS20620 and ANACY_RS12790 and ANACY_RS06360 and ANACY_RS25535.
- NADPH + H+ + 5-methyl-3-oxo-hexanoyl-ACP <-> NADP + 5-methyl-3-hydroxy-hexanoyl-ACP in the cytosol. 5-methyl-3-oxo-hexanoyl-ACP:NADP+ oxidoreductase (EC 1.1.1.0), encoded by ANACY_RS23475 and ANACY_RS15595 and ANACY_RS06315 and ANACY_RS06215 and ANACY_RS15075 and ANACY_RS01705 and ANACY_RS26770.
- 5-methyl-3-hydroxy-hexanoyl-ACP -> H2O + 5-methyl-trans-hex-2-enoyl-ACP in the cytosol. 5-methyl-3-hydroxy-hexanoyl-ACP hydro-lyase (EC 4.2.1.0), no gene assigned.
- NADH + H+ + 5-methyl-trans-hex-2-enoyl-ACP -> NAD + 5-methyl-hexanoyl-ACP in the cytosol. 5-methyl-trans-hex-2-enoyl-ACP:NAD+ oxidoreductase (A-specific) (EC 1.3.1.0), encoded by ANACY_RS05670 and ANACY_RS12750.
- Malonyl-acyl-carrierprotein- + 5-methyl-hexanoyl-ACP -> CO2 + ACP + 7-methyl-3-oxo-octanoyl-ACP in the cytosol. 5-methyl-hexanoyl-ACP:malonyl-[acyl-carrier-protein] C-acyltransferase (decarboxylating) (EC 2.3.1.0), encoded by ANACY_RS26890 and ANACY_RS06445 and ANACY_RS12790 and ANACY_RS20620 and ANACY_RS06360 and ANACY_RS25535.
- NADPH + H+ + 7-methyl-3-oxo-octanoyl-ACP <-> NADP + 7-methyl-3-hydroxy-octanoyl-ACP in the cytosol. 7-methyl-3-oxo-octanoyl-ACP:NADP+ oxidoreductase (EC 1.1.1.0), encoded by ANACY_RS06315 and ANACY_RS23475 and ANACY_RS15595 and ANACY_RS06215 and ANACY_RS15075 and ANACY_RS01705 and ANACY_RS26770.
- 7-methyl-3-hydroxy-octanoyl-ACP -> H2O + 7-methyl-trans-oct-2-enoyl-ACP in the cytosol. 7-methyl-3-hydroxy-octanoyl-ACP hydro-lyase (EC 4.2.1.0), no gene assigned.
- NADH + H+ + 7-methyl-trans-oct-2-enoyl-ACP -> NAD + 7-methyl-octanoyl-ACP in the cytosol. 7-methyl-trans-oct-2-enoyl-ACP:NAD+ oxidoreductase (A-specific) (EC 1.3.1.0), encoded by ANACY_RS05670 and ANACY_RS12750.
- Malonyl-acyl-carrierprotein- + 7-methyl-octanoyl-ACP -> CO2 + ACP + 9-methyl-3-oxo-decanoyl-ACP in the cytosol. 7-methyl-octanoyl-ACP:malonyl-[acyl-carrier-protein] C-acyltransferase (decarboxylating) (EC 2.3.1.0), encoded by ANACY_RS26890 and ANACY_RS06445 and ANACY_RS12790 and ANACY_RS20620 and ANACY_RS06360 and ANACY_RS25535.
- NADPH + H+ + 9-methyl-3-oxo-decanoyl-ACP <-> NADP + 9-methyl-3-hydroxy-decanoyl-ACP in the cytosol. 9-methyl-3-oxo-decanoyl-ACP:NADP+ oxidoreductase (EC 1.1.1.0), encoded by ANACY_RS06315 and ANACY_RS23475 and ANACY_RS15595 and ANACY_RS06215 and ANACY_RS15075 and ANACY_RS01705 and ANACY_RS26770.
- 9-methyl-3-hydroxy-decanoyl-ACP -> H2O + 9-methyl-trans-dec-2-enoyl-ACP in the cytosol. 9-methyl-3-hydroxy-decanoyl-ACP hydro-lyase (EC 4.2.1.0), no gene assigned.
- NADH + H+ + 9-methyl-trans-dec-2-enoyl-ACP -> NAD + 9-methyl-decanoyl-ACP in the cytosol. 9-methyl-trans-dec-2-enoyl-ACP:NAD+ oxidoreductase (A-specific) (EC 1.3.1.0), encoded by ANACY_RS05670 and ANACY_RS12750.
- Malonyl-acyl-carrierprotein- + 9-methyl-decanoyl-ACP -> CO2 + ACP + 11-methyl-3-oxo-dodecanoyl-ACP in the cytosol. 9-methyl-decanoyl-ACP:malonyl-[acyl-carrier-protein] C-acyltransferase (decarboxylating) (EC 2.3.1.0), encoded by ANACY_RS26890 and ANACY_RS06445 and ANACY_RS20620 and ANACY_RS12790 and ANACY_RS06360 and ANACY_RS25535.
- NADPH + H+ + 11-methyl-3-oxo-dodecanoyl-ACP <-> NADP + 11-methyl-3-hydroxy-dodecanoyl-ACP in the cytosol. 11-methyl-3-oxo-dodecanoyl-ACP:NADP+ oxidoreductase (EC 1.1.1.0), encoded by ANACY_RS23475 and ANACY_RS15595 and ANACY_RS06315 and ANACY_RS06215 and ANACY_RS15075 and ANACY_RS01705 and ANACY_RS26770.
- 11-methyl-3-hydroxy-dodecanoyl-ACP -> H2O + 11-methyl-trans-dodec-2-enoyl-ACP in the cytosol. 11-methyl-3-hydroxy-dodecanoyl-ACP hydro-lyase (EC 4.2.1.0), no gene assigned.
- NADH + H+ + 11-methyl-trans-dodec-2-enoyl-ACP -> NAD + 11-methyl-dodecanoyl-ACP in the cytosol. 11-methyl-trans-dodec-2-enoyl-ACP:NAD+ oxidoreductase (A-specific) (EC 1.3.1.0), encoded by ANACY_RS05670 and ANACY_RS12750.
- Malonyl-acyl-carrierprotein- + 11-methyl-dodecanoyl-ACP -> CO2 + ACP + 13-methyl-3-oxo-tetra-decanoyl-ACP in the cytosol. 11-methyl-dodecanoyl-ACP:malonyl-[acyl-carrier-protein] C-acyltransferase (decarboxylating) (EC 2.3.1.0), encoded by ANACY_RS26890 and ANACY_RS06445 and ANACY_RS20620 and ANACY_RS12790 and ANACY_RS06360 and ANACY_RS25535.
- NADPH + H+ + 13-methyl-3-oxo-tetra-decanoyl-ACP <-> NADP + 13-methyl-3-hydroxy-tetra-decanoyl-ACP in the cytosol. 13-methyl-3-oxo-tetra-decanoyl-ACP:NADP+ oxidoreductase (EC 1.1.1.0), encoded by ANACY_RS06315 and ANACY_RS23475 and ANACY_RS15595 and ANACY_RS06215 and ANACY_RS15075 and ANACY_RS01705 and ANACY_RS26770.
- 13-methyl-3-hydroxy-tetra-decanoyl-ACP -> H2O + 13-methyl-trans-tetra-dec-2-enoyl-ACP in the cytosol. 13-methyl-3-hydroxy-tetra-decanoyl-ACP hydro-lyase (EC 4.2.1.0), no gene assigned.
- NADH + H+ + 13-methyl-trans-tetra-dec-2-enoyl-ACP -> NAD + 13-methyl-tetra-decanoyl-ACP in the cytosol. 13-methyl-trans-tetra-dec-2-enoyl-ACP:NAD+ oxidoreductase (A-specific) (EC 1.3.1.0), encoded by ANACY_RS05670 and ANACY_RS12750.
- Malonyl-acyl-carrierprotein- + 13-methyl-tetra-decanoyl-ACP -> CO2 + ACP + 15-methyl-3-oxo-hexa-decanoyl-ACP in the cytosol. 13-methyl-tetra-decanoyl-ACP:malonyl-[acyl-carrier-protein] C-acyltransferase (decarboxylating) (EC 2.3.1.0), encoded by ANACY_RS26890 and ANACY_RS06445 and ANACY_RS12790 and ANACY_RS20620 and ANACY_RS06360 and ANACY_RS25535.
- NADPH + H+ + 15-methyl-3-oxo-hexa-decanoyl-ACP <-> NADP + 15-methyl-3-hydroxy-hexa-decanoyl-ACP in the cytosol. 15-methyl-3-oxo-hexa-decanoyl-ACP:NADP+ oxidoreductase (EC 1.1.1.0), encoded by ANACY_RS06315 and ANACY_RS15595 and ANACY_RS23475 and ANACY_RS06215 and ANACY_RS15075 and ANACY_RS01705 and ANACY_RS26770.
- 15-methyl-3-hydroxy-hexa-decanoyl-ACP -> H2O + 15-methyl-trans-hexa-dec-2-enoyl-ACP in the cytosol. 15-methyl-3-hydroxy-hexa-decanoyl-ACP hydro-lyase (EC 4.2.1.0), no gene assigned.
- NADH + H+ + 15-methyl-trans-hexa-dec-2-enoyl-ACP -> NAD + 15-methyl-hexa-decanoyl-ACP in the cytosol. 15-methyl-trans-hexa-dec-2-enoyl-ACP:NAD+ oxidoreductase (A-specific) (EC 1.3.1.0), encoded by ANACY_RS05670 and ANACY_RS12750.
- NADPH + H+ + 4-methyl-3-oxo-pentanoyl-ACP <-> NADP + 4-methyl-3-hydroxy-pentanoyl-ACP in the cytosol. 4-methyl-3-oxo-pentanoyl-ACP:NADP+ oxidoreductase (EC 1.1.1.0), encoded by ANACY_RS06315 and ANACY_RS23475 and ANACY_RS15595 and ANACY_RS06215 and ANACY_RS15075 and ANACY_RS01705 and ANACY_RS26770.
- NADPH + H+ + 4-methyl-3-oxo-hexanoyl-ACP <-> NADP + 4-methyl-3-hydroxy-hexanoyl-ACP in the cytosol. 4-methyl-3-oxo-hexanoyl-ACP:NADP+ oxidoreductase (EC 1.1.1.0), encoded by ANACY_RS15595 and ANACY_RS23475 and ANACY_RS06315 and ANACY_RS06215 and ANACY_RS15075 and ANACY_RS01705 and ANACY_RS26770.
- 4-methyl-3-hydroxy-hexanoyl-ACP -> H2O + 4-methyl-trans-hex-2-enoyl-ACP in the cytosol. 4-methyl-3-hydroxy-hexanoyl-ACP hydro-lyase (EC 4.2.1.0), no gene assigned.
- NADH + H+ + 4-methyl-trans-hex-2-enoyl-ACP -> NAD + 4-methyl-hexanoyl-ACP in the cytosol. 4-methyl-trans-hex-2-enoyl-ACP:NAD+ oxidoreductase (A-specific) (EC 1.3.1.0), encoded by ANACY_RS05670 and ANACY_RS12750.
- Malonyl-acyl-carrierprotein- + 4-methyl-hexanoyl-ACP -> CO2 + ACP + 6-methyl-3-oxo-octanoyl-ACP in the cytosol. 4-methyl-hexanoyl-ACP:malonyl-[acyl-carrier-protein] C-acyltransferase (decarboxylating) (EC 2.3.1.0), encoded by ANACY_RS26890 and ANACY_RS06445 and ANACY_RS12790 and ANACY_RS20620 and ANACY_RS06360 and ANACY_RS25535.
- NADPH + H+ + 6-methyl-3-oxo-octanoyl-ACP <-> NADP + 6-methyl-3-hydroxy-octanoyl-ACP in the cytosol. 6-methyl-3-oxo-octanoyl-ACP:NADP+ oxidoreductase (EC 1.1.1.0), encoded by ANACY_RS15595 and ANACY_RS23475 and ANACY_RS06315 and ANACY_RS06215 and ANACY_RS15075 and ANACY_RS01705 and ANACY_RS26770.
- 6-methyl-3-hydroxy-octanoyl-ACP -> H2O + 6-methyl-trans-oct-2-enoyl-ACP in the cytosol. 6-methyl-3-hydroxy-octanoyl-ACP hydro-lyase (EC 4.2.1.0), no gene assigned.
- NADH + H+ + 6-methyl-trans-oct-2-enoyl-ACP -> NAD + 6-methyl-octanoyl-ACP in the cytosol. 6-methyl-trans-oct-2-enoyl-ACP:NAD+ oxidoreductase (A-specific) (EC 1.3.1.0), encoded by ANACY_RS05670 and ANACY_RS12750.
- Malonyl-acyl-carrierprotein- + 6-methyl-octanoyl-ACP -> CO2 + ACP + 8-methyl-3-oxo-decanoyl-ACP in the cytosol. 6-methyl-octanoyl-ACP:malonyl-[acyl-carrier-protein] C-acyltransferase (decarboxylating) (EC 2.3.1.0), encoded by ANACY_RS26890 and ANACY_RS06445 and ANACY_RS12790 and ANACY_RS20620 and ANACY_RS06360 and ANACY_RS25535.
- NADPH + H+ + 8-methyl-3-oxo-decanoyl-ACP <-> NADP + 8-methyl-3-hydroxy-decanoyl-ACP in the cytosol. 8-methyl-3-oxo-decanoyl-ACP:NADP+ oxidoreductase (EC 1.1.1.0), encoded by ANACY_RS23475 and ANACY_RS15595 and ANACY_RS06315 and ANACY_RS06215 and ANACY_RS15075 and ANACY_RS01705 and ANACY_RS26770.
- 8-methyl-3-hydroxy-decanoyl-ACP -> H2O + 8-methyl-trans-dec-2-enoyl-ACP in the cytosol. 8-methyl-3-hydroxy-decanoyl-ACP hydro-lyase (EC 4.2.1.0), no gene assigned.
- NADH + H+ + 8-methyl-trans-dec-2-enoyl-ACP -> NAD + 8-methyl-decanoyl-ACP in the cytosol. 8-methyl-trans-dec-2-enoyl-ACP:NAD+ oxidoreductase (A-specific) (EC 1.3.1.0), encoded by ANACY_RS05670 and ANACY_RS12750.
- Malonyl-acyl-carrierprotein- + 8-methyl-decanoyl-ACP -> CO2 + ACP + 10-methyl-3-oxo-dodecanoyl-ACP in the cytosol. 8-methyl-decanoyl-ACP:malonyl-[acyl-carrier-protein] C-acyltransferase (decarboxylating) (EC 2.3.1.0), encoded by ANACY_RS26890 and ANACY_RS06445 and ANACY_RS20620 and ANACY_RS12790 and ANACY_RS06360 and ANACY_RS25535.
- NADPH + H+ + 10-methyl-3-oxo-dodecanoyl-ACP <-> NADP + 10-methyl-3-hydroxy-dodecanoyl-ACP in the cytosol. 10-methyl-3-oxo-dodecanoyl-ACP:NADP+ oxidoreductase (EC 1.1.1.0), encoded by ANACY_RS15595 and ANACY_RS23475 and ANACY_RS06315 and ANACY_RS06215 and ANACY_RS15075 and ANACY_RS01705 and ANACY_RS26770.